A KEGG organism pathway
Organism: Streptococcus salivarius HSISS4 (Prokaryotes > Bacteria > Bacilli > Streptococcus)
Derived from the reference map by orthology, which does not show that the pathway is active here.

[Genes]
- mutS1 (HSISS4_00039): DNA mismatch repair protein MutS [K03555]
- mutS2 (HSISS4_01669): Recombination inhibitory protein MutS2 [K07456]
- mutL (HSISS4_00043): DNA mismatch repair protein MutL [K03572]
- pcrA (HSISS4_00952): ATP-dependent DNA helicase UvrD/PcrA [K03657; EC 5.6.2.4]
- xseA (HSISS4_00771): Exodeoxyribonuclease VII large subunit [K03601; EC 3.1.11.6]
- xseB (HSISS4_00772): Exodeoxyribonuclease VII small subunit [K03602; EC 3.1.11.6]
- recJ (HSISS4_00765): Single-stranded-DNA-specific exonuclease RecJ [K07462; EC 3.1.-.-]
- ssbB (HSISS4_01660): Single-stranded DNA-binding protein [K03111]
- ssbA (HSISS4_01746): tRNA-binding protein [K03111]
- dnaE (HSISS4_00788): DNA polymerase III alpha subunit [K02337; EC 2.7.7.7]
- polC (HSISS4_00050): DNA polymerase III polC-type [K03763; EC 2.7.7.7]
- dnaN (HSISS4_00002): DNA polymerase III beta subunit [K02338; EC 2.7.7.7]
- dnaX (HSISS4_00809): DNA polymerase III subunits gamma and tau [K02343; EC 2.7.7.7]
- holA (HSISS4_00673): DNA polymerase III delta subunit [K02340; EC 2.7.7.7]
- dnaH (HSISS4_00412): DNA polymerase III delta prime subunit [K02341; EC 2.7.7.7]
- dnaQ (HSISS4_01511): DNA polymerase III epsilon subunit [K02342; EC 2.7.7.7]
- ligA (HSISS4_01459): DNA ligase [K01972; EC 6.5.1.2]

Name of this pathway: Mismatch repair - Streptococcus salivarius HSISS4
KEGG pathway ssah03430
Class: Genetic Information Processing > Replication and repair
